Path2Models BMID000000140712: Tryptophan metabolism
Organism: Neisseria meningitidis serogroup B (strain MC58)
6 reactions and 5 genes.
The model assigns no subsystems; reactions are grouped by the KEGG pathway of their KEGG reaction, so a group may be only a fragment of its pathway. Arrows are two-way because the pipeline did not curate directions.

1. R02670 (MNXR46091_i), EC 1.11.1.21, 1.11.1.6
   2 H(+) + 2 hydrogen peroxide + 2 superoxide + Cinnavalininate ⇌ 2 3-hydroxyanthranilate + 4 dioxygen  (intracellular)
   Genes: NMB0216
   KEGG R02670

2. L-tryptophan:oxygen 2-oxidoreductase (decarboxylating) (MNXR7538_i), EC 1.13.12.3
   dioxygen + L-tryptophan zwitterion ⇌ CO(2) + H2O + indole-3-acetamide  (intracellular)
   KEGG R00679

3. 2-oxoadipate dehydrogenase complex (MNXR103_i), EC 1.2.1.52, 1.2.4.2, 1.8.1.4, 2.3.1.61
   CoA + 2-oxoadipate(2-) + NAD(+) ⇌ NADH(2-) + CO(2) + glutaryl-CoA(5-)  (intracellular)
   Genes: NMB0955
   KEGG R01933

4. Indole-3-acetamide amidohydrolase (MNXR55042_i), EC 3.5.1.4
   H2O + indole-3-acetamide ⇌ NH4(+) + indole-3-acetate  (intracellular)
   Genes: MetaCyc_GHGG_1394_MONOMER
   KEGG R03096

5. 3-Indoleacetonitrile aminohydrolase (MNXR3912_i), EC 3.5.5.1
   H(+) + indole-3-acetonitrile + 2 H2O ⇌ H(+) + NH4(+) + indole-3-acetate  (intracellular)
   Genes: NMB0441 or MetaCyc_GHGG_465_MONOMER
   KEGG R03093

6. Indole-3-acetamide hydro-lyase (MNXR15529_i), EC 4.2.1.84
   indole-3-acetamide ⇌ indole-3-acetonitrile + H2O  (intracellular)
   KEGG R04020

Genes: NMB0216, NMB0955, NMB0441, MetaCyc_GHGG_465_MONOMER, MetaCyc_GHGG_1394_MONOMER